output_pathwaytools_HS (PaulineGHG/aucomana): L-arginine degradation II (AST pathway)
Organism: an organism or community that the file does not name
5 reactions and 5 genes.

reaction | equation | compartment | EC | gene rule | PMID
arginine N-succinyltransferase | L-arginine + succinyl-CoA → H+ + N2-succinyl-L-arginine + coenzyme A | cytosol | - | CP000802_1_1822 | -
succinylarginine dihydrolase | 2 H+ + N2-succinyl-L-arginine + 2 H2O → 2 ammonium + N2-succinyl-L-ornithine + CO2 | cytosol | - | CP000802_1_1820 | -
succinylornithine transaminase | N2-succinyl-L-ornithine + 2-oxoglutarate ⇌ L-glutamate + N2-succinyl-L-glutamate 5-semialdehyde | cytosol | - | CP000802_1_1823 | -
succinylglutamic semialdehyde dehydrogenase | N2-succinyl-L-glutamate 5-semialdehyde + NAD+ + H2O → N2-succinylglutamate + NADH + 2 H+ | cytosol | - | CP000802_1_1821 | -
succinylglutamate desuccinylase | N2-succinylglutamate + H2O → L-glutamate + succinate | cytosol | - | CP000802_1_1819 | -

Genes: CP000802_1_1822, CP000802_1_1820, CP000802_1_1821, CP000802_1_1819, CP000802_1_1823